# Metabolic pathways - Intestinibaculum porci (part 1 of 5)
KEGG pathway ebm01100
Organism: Intestinibaculum porci (Prokaryotes > Bacteria > other Bacillota > Intestinibaculum)
Derived from the reference map by orthology, which does not show that the pathway is active here.
Only part of this genome's gene assignments is listed here.
Class: Pathway map

## Fatty acid biosynthesis, elongation (module M00083, complete in this genome)
Step 1: Acetyl-[acyl-carrier protein] + Malonyl-[acyl-carrier protein] <=> Acetoacetyl-[acp]. Acetyl-[acyl-carrier protein] + Malonyl-[acyl-carrier protein] <=> Acetoacetyl-[acp] + CO2 + Acyl-carrier protein (R04355, EC 2.3.1.179). Catalysed by 3-oxoacyl-[acyl-carrier-protein] synthase II: fabF (SG0102_01540).
Step 2: Acetoacetyl-[acp] <=> (3R)-3-Hydroxybutanoyl-[acyl-carrier protein]. (3R)-3-Hydroxybutanoyl-[acyl-carrier protein] + NADP+ <=> Acetoacetyl-[acp] + NADPH + H+ (R04533, EC 1.1.1.100). Catalysed by 3-oxoacyl-[acyl-carrier protein] reductase: fabG_1 (SG0102_01530), fabG_2 (SG0102_02320).
Step 3: (3R)-3-Hydroxybutanoyl-[acyl-carrier protein] <=> But-2-enoyl-[acyl-carrier protein]. (3R)-3-Hydroxybutanoyl-[acyl-carrier protein] <=> But-2-enoyl-[acyl-carrier protein] + H2O (R04428, EC 4.2.1.59). Catalysed by 3-hydroxyacyl-[acyl-carrier-protein] dehydratase: fabZ (SG0102_01550).
Step 4: But-2-enoyl-[acyl-carrier protein] <=> Butyryl-[acp]. Butyryl-[acp] + NAD+ <=> But-2-enoyl-[acyl-carrier protein] + NADH + H+ (R04429, EC 1.3.1.9). Catalysed by enoyl-[acyl-carrier protein] reductase II: SG0102_01500.
Step 5: Butyryl-[acp] + Malonyl-[acyl-carrier protein] <=> 3-Oxohexanoyl-[acp]. Butyryl-[acp] + Malonyl-[acyl-carrier protein] <=> 3-Oxohexanoyl-[acp] + CO2 + Acyl-carrier protein (R04952, EC 2.3.1.179). Catalysed by 3-oxoacyl-[acyl-carrier-protein] synthase II: fabF.
Step 6: 3-Oxohexanoyl-[acp] <=> (3R)-3-Hydroxyhexanoyl-[acyl-carrier protein]. (3R)-3-Hydroxyhexanoyl-[acyl-carrier protein] + NADP+ <=> 3-Oxohexanoyl-[acp] + NADPH + H+ (R04953, EC 1.1.1.100). Catalysed by 3-oxoacyl-[acyl-carrier protein] reductase: fabG_1, fabG_2.
Step 7: (3R)-3-Hydroxyhexanoyl-[acyl-carrier protein] <=> trans-Hex-2-enoyl-[acp]. (3R)-3-Hydroxyhexanoyl-[acyl-carrier protein] <=> trans-Hex-2-enoyl-[acp] + H2O (R04954, EC 4.2.1.59). Catalysed by 3-hydroxyacyl-[acyl-carrier-protein] dehydratase: fabZ.
Step 8: trans-Hex-2-enoyl-[acp] <=> Hexanoyl-[acp]. Hexanoyl-[acp] + NAD+ <=> trans-Hex-2-enoyl-[acp] + NADH + H+ (R04955, EC 1.3.1.9). Catalysed by enoyl-[acyl-carrier protein] reductase II: SG0102_01500.
Step 9: Hexanoyl-[acp] + Malonyl-[acyl-carrier protein] <=> 3-Oxooctanoyl-[acp]. Hexanoyl-[acp] + Malonyl-[acyl-carrier protein] <=> 3-Oxooctanoyl-[acp] + CO2 + Acyl-carrier protein (R04957, EC 2.3.1.179). Catalysed by 3-oxoacyl-[acyl-carrier-protein] synthase II: fabF.
Step 10: 3-Oxooctanoyl-[acp] <=> (3R)-3-Hydroxyoctanoyl-[acyl-carrier protein]. (3R)-3-Hydroxyoctanoyl-[acyl-carrier protein] + NADP+ <=> 3-Oxooctanoyl-[acp] + NADPH + H+ (R04536, EC 1.1.1.100). Catalysed by 3-oxoacyl-[acyl-carrier protein] reductase: fabG_1, fabG_2.
Step 11: (3R)-3-Hydroxyoctanoyl-[acyl-carrier protein] <=> trans-Oct-2-enoyl-[acp]. (3R)-3-Hydroxyoctanoyl-[acyl-carrier protein] <=> trans-Oct-2-enoyl-[acp] + H2O (R04537, EC 4.2.1.59). Catalysed by 3-hydroxyacyl-[acyl-carrier-protein] dehydratase: fabZ.
Step 12: trans-Oct-2-enoyl-[acp] <=> Octanoyl-[acp]. Octanoyl-[acp] + NAD+ <=> trans-Oct-2-enoyl-[acp] + NADH + H+ (R04958, EC 1.3.1.9). Catalysed by enoyl-[acyl-carrier protein] reductase II: SG0102_01500.
Step 13: Octanoyl-[acp] + Malonyl-[acyl-carrier protein] <=> 3-Oxodecanoyl-[acp]. Octanoyl-[acp] + Malonyl-[acyl-carrier protein] <=> 3-Oxodecanoyl-[acp] + CO2 + Acyl-carrier protein (R04960, EC 2.3.1.179). Catalysed by 3-oxoacyl-[acyl-carrier-protein] synthase II: fabF.
Step 14: 3-Oxodecanoyl-[acp] <=> (3R)-3-Hydroxydecanoyl-[acyl-carrier protein]. (3R)-3-Hydroxydecanoyl-[acyl-carrier protein] + NADP+ <=> 3-Oxodecanoyl-[acp] + NADPH (R04534, EC 1.1.1.100). Catalysed by 3-oxoacyl-[acyl-carrier protein] reductase: fabG_1, fabG_2.
Step 15: (3R)-3-Hydroxydecanoyl-[acyl-carrier protein] <=> trans-Dec-2-enoyl-[acp]. (3R)-3-Hydroxydecanoyl-[acyl-carrier protein] <=> trans-Dec-2-enoyl-[acp] + H2O (R04535, EC 4.2.1.59). Catalysed by 3-hydroxyacyl-[acyl-carrier-protein] dehydratase: fabZ.
Step 16: trans-Dec-2-enoyl-[acp] <=> Decanoyl-[acp]. Decanoyl-[acp] + NAD+ <=> trans-Dec-2-enoyl-[acp] + NADH + H+ (R04961, EC 1.3.1.9). Catalysed by enoyl-[acyl-carrier protein] reductase II: SG0102_01500.
Step 17: Decanoyl-[acp] + Malonyl-[acyl-carrier protein] <=> 3-Oxododecanoyl-[acp]. Decanoyl-[acp] + Malonyl-[acyl-carrier protein] <=> 3-Oxododecanoyl-[acp] + CO2 + Acyl-carrier protein (R04963, EC 2.3.1.179). Catalysed by 3-oxoacyl-[acyl-carrier-protein] synthase II: fabF.
Step 18: 3-Oxododecanoyl-[acp] <=> (3R)-3-Hydroxydodecanoyl-[acyl-carrier protein]. (3R)-3-Hydroxydodecanoyl-[acyl-carrier protein] + NADP+ <=> 3-Oxododecanoyl-[acp] + NADPH + H+ (R04964, EC 1.1.1.100). Catalysed by 3-oxoacyl-[acyl-carrier protein] reductase: fabG_1, fabG_2.
Step 19: (3R)-3-Hydroxydodecanoyl-[acyl-carrier protein] <=> trans-Dodec-2-enoyl-[acp]. (3R)-3-Hydroxydodecanoyl-[acyl-carrier protein] <=> trans-Dodec-2-enoyl-[acp] + H2O (R04965, EC 4.2.1.59). Catalysed by 3-hydroxyacyl-[acyl-carrier-protein] dehydratase: fabZ.
Step 20: trans-Dodec-2-enoyl-[acp] <=> Dodecanoyl-[acyl-carrier protein]. Dodecanoyl-[acyl-carrier protein] + NAD+ <=> trans-Dodec-2-enoyl-[acp] + NADH + H+ (R04724, EC 1.3.1.9). Catalysed by enoyl-[acyl-carrier protein] reductase II: SG0102_01500.
Step 21: Dodecanoyl-[acyl-carrier protein] + Malonyl-[acyl-carrier protein] <=> 3-Oxotetradecanoyl-[acp]. Dodecanoyl-[acyl-carrier protein] + Malonyl-[acyl-carrier protein] <=> 3-Oxotetradecanoyl-[acp] + CO2 + Acyl-carrier protein (R04726, EC 2.3.1.179). Catalysed by 3-oxoacyl-[acyl-carrier-protein] synthase II: fabF.
Step 22: 3-Oxotetradecanoyl-[acp] <=> (3R)-3-Hydroxytetradecanoyl-[acyl-carrier protein]. (3R)-3-Hydroxytetradecanoyl-[acyl-carrier protein] + NADP+ <=> 3-Oxotetradecanoyl-[acp] + NADPH + H+ (R04566, EC 1.1.1.100). Catalysed by 3-oxoacyl-[acyl-carrier protein] reductase: fabG_1, fabG_2.
Step 23: (3R)-3-Hydroxytetradecanoyl-[acyl-carrier protein] <=> trans-Tetradec-2-enoyl-[acp]. (3R)-3-Hydroxytetradecanoyl-[acyl-carrier protein] <=> trans-Tetradec-2-enoyl-[acp] + H2O (R04568, EC 4.2.1.59). Catalysed by 3-hydroxyacyl-[acyl-carrier-protein] dehydratase: fabZ.
Step 24: trans-Tetradec-2-enoyl-[acp] <=> Tetradecanoyl-[acp]. Tetradecanoyl-[acp] + NAD+ <=> trans-Tetradec-2-enoyl-[acp] + NADH + H+ (R04966, EC 1.3.1.9). Catalysed by enoyl-[acyl-carrier protein] reductase II: SG0102_01500.
Step 25: Tetradecanoyl-[acp] + Malonyl-[acyl-carrier protein] <=> 3-Oxohexadecanoyl-[acp]. Tetradecanoyl-[acp] + Malonyl-[acyl-carrier protein] <=> 3-Oxohexadecanoyl-[acp] + CO2 + Acyl-carrier protein (R04968, EC 2.3.1.179). Catalysed by 3-oxoacyl-[acyl-carrier-protein] synthase II: fabF.
Step 26: 3-Oxohexadecanoyl-[acp] <=> (3R)-3-Hydroxypalmitoyl-[acyl-carrier protein]. (3R)-3-Hydroxypalmitoyl-[acyl-carrier protein] + NADP+ <=> 3-Oxohexadecanoyl-[acp] + NADPH + H+ (R04543, EC 1.1.1.100). Catalysed by 3-oxoacyl-[acyl-carrier protein] reductase: fabG_1, fabG_2.
Step 27: (3R)-3-Hydroxypalmitoyl-[acyl-carrier protein] <=> trans-Hexadec-2-enoyl-[acp]. (3R)-3-Hydroxypalmitoyl-[acyl-carrier protein] <=> trans-Hexadec-2-enoyl-[acp] + H2O (R04544, EC 4.2.1.59). Catalysed by 3-hydroxyacyl-[acyl-carrier-protein] dehydratase: fabZ.
Step 28: trans-Hexadec-2-enoyl-[acp] <=> Hexadecanoyl-[acp]. Hexadecanoyl-[acp] + NAD+ <=> trans-Hexadec-2-enoyl-[acp] + NADH + H+ (R04969, EC 1.3.1.9). Catalysed by enoyl-[acyl-carrier protein] reductase II: SG0102_01500.

## Valine/isoleucine biosynthesis, pyruvate => valine / 2-oxobutanoate => isoleucine (module M00019, complete in this genome)
Step 1: Pyruvate <=> (S)-2-Acetolactate. (S)-2-Acetolactate + CO2 <=> 2 Pyruvate (R00226, EC 2.2.1.6). Catalysed by acetolactate synthase I/II/III large subunit: ilvB (SG0102_05680); acetolactate synthase I/III small subunit: ilvH (SG0102_05620).
Step 2: (S)-2-Acetolactate <=> 3-Hydroxy-3-methyl-2-oxobutanoic acid (R05071, EC 1.1.1.86). Catalysed by ketol-acid reductoisomerase: ilvC (SG0102_05630).
Step 3: 3-Hydroxy-3-methyl-2-oxobutanoic acid => (R)-2,3-Dihydroxy-3-methylbutanoate. (R)-2,3-Dihydroxy-3-methylbutanoate + NADP+ <=> 3-Hydroxy-3-methyl-2-oxobutanoic acid + NADPH + H+ (R04440, EC 1.1.1.86). Catalysed by ketol-acid reductoisomerase: ilvC.
- Alternative to steps 2-3: (S)-2-Acetolactate => (R)-2,3-Dihydroxy-3-methylbutanoate. (R)-2,3-Dihydroxy-3-methylbutanoate + NADP+ <=> (S)-2-Acetolactate + NADPH + H+ (R04439, EC 1.1.1.86). Catalysed by ketol-acid reductoisomerase: ilvC.
Step 4: (R)-2,3-Dihydroxy-3-methylbutanoate <=> 3-Methyl-2-oxobutanoic acid. (R)-2,3-Dihydroxy-3-methylbutanoate <=> 3-Methyl-2-oxobutanoic acid + H2O (R04441, EC 4.2.1.9). Catalysed by dihydroxy-acid dehydratase: ilvD (SG0102_05670).
Step 5: 3-Methyl-2-oxobutanoic acid <=> L-Valine. L-Valine + 2-Oxoglutarate <=> 3-Methyl-2-oxobutanoic acid + L-Glutamate (R01214, EC 2.6.1.42). Catalysed by branched-chain amino acid aminotransferase: ilvK (SG0102_11040).
Step 6: New starting compound: 2-Oxobutanoate <=> (S)-2-Aceto-2-hydroxybutanoate. Pyruvate + 2-Oxobutanoate <=> (S)-2-Aceto-2-hydroxybutanoate + CO2 (R08648, EC 2.2.1.6). Catalysed by acetolactate synthase I/II/III large subunit: ilvB; acetolactate synthase I/III small subunit: ilvH.
Step 7: (S)-2-Aceto-2-hydroxybutanoate <=> (R)-3-Hydroxy-3-methyl-2-oxopentanoate (R05069, EC 1.1.1.86). Catalysed by ketol-acid reductoisomerase: ilvC.
Step 8: (R)-3-Hydroxy-3-methyl-2-oxopentanoate => (R)-2,3-Dihydroxy-3-methylpentanoate. (R)-2,3-Dihydroxy-3-methylpentanoate + NADP+ <=> (R)-3-Hydroxy-3-methyl-2-oxopentanoate + NADPH + H+ (R05068, EC 1.1.1.86). Catalysed by ketol-acid reductoisomerase: ilvC.
Step 9: (R)-2,3-Dihydroxy-3-methylpentanoate <=> (S)-3-Methyl-2-oxopentanoic acid. (R)-2,3-Dihydroxy-3-methylpentanoate <=> (S)-3-Methyl-2-oxopentanoic acid + H2O (R05070, EC 4.2.1.9). Catalysed by dihydroxy-acid dehydratase: ilvD.
Step 10: (S)-3-Methyl-2-oxopentanoic acid <=> L-Isoleucine. L-Isoleucine + 2-Oxoglutarate <=> (S)-3-Methyl-2-oxopentanoic acid + L-Glutamate (R02199, EC 2.6.1.42). Catalysed by branched-chain amino acid aminotransferase: ilvK.

## Histidine biosynthesis, PRPP => histidine (module M00026, complete in this genome)
Step 1: 5-Phospho-alpha-D-ribose 1-diphosphate <=> 1-(5-Phospho-D-ribosyl)-ATP. 1-(5-Phospho-D-ribosyl)-ATP + Diphosphate <=> ATP + 5-Phospho-alpha-D-ribose 1-diphosphate (R01071, EC 2.4.2.17). Catalysed by ATP phosphoribosyltransferase: hisG (SG0102_06000); ATP phosphoribosyltransferase regulatory subunit: hisZ (SG0102_05990).
Step 2: 1-(5-Phospho-D-ribosyl)-ATP <=> Phosphoribosyl-AMP. 1-(5-Phospho-D-ribosyl)-ATP + H2O <=> Phosphoribosyl-AMP + Diphosphate (R04035, EC 3.6.1.31). Catalysed by phosphoribosyl-AMP cyclohydrolase / phosphoribosyl-ATP pyrophosphohydrolase: hisI (SG0102_06060).
Step 3: Phosphoribosyl-AMP <=> 5-(5-Phospho-D-ribosylaminoformimino)-1-(5-phosphoribosyl)-imidazole-4-carboxamide. Phosphoribosyl-AMP + H2O <=> 5-(5-Phospho-D-ribosylaminoformimino)-1-(5-phosphoribosyl)-imidazole-4-carboxamide (R04037, EC 3.5.4.19). Catalysed by phosphoribosyl-AMP cyclohydrolase / phosphoribosyl-ATP pyrophosphohydrolase: hisI.
Step 4: 5-(5-Phospho-D-ribosylaminoformimino)-1-(5-phosphoribosyl)-imidazole-4-carboxamide <=> N-(5'-Phospho-D-1'-ribulosylformimino)-5-amino-1-(5''-phospho-D-ribosyl)-4-imidazolecarboxamide (R04640, EC 5.3.1.16). Catalysed by phosphoribosylformimino-5-aminoimidazole carboxamide ribotide isomerase: hisA (SG0102_06040).
Step 5: N-(5'-Phospho-D-1'-ribulosylformimino)-5-amino-1-(5''-phospho-D-ribosyl)-4-imidazolecarboxamide <=> D-erythro-1-(Imidazol-4-yl)glycerol 3-phosphate. N-(5'-Phospho-D-1'-ribulosylformimino)-5-amino-1-(5''-phospho-D-ribosyl)-4-imidazolecarboxamide + L-Glutamine <=> D-erythro-1-(Imidazol-4-yl)glycerol 3-phosphate + 1-(5'-Phosphoribosyl)-5-amino-4-imidazolecarboxamide + L-Glutamate (R04558, EC 4.3.2.10). Catalysed by imidazole glycerol-phosphate synthase subunit HisF: hisF (SG0102_06050); imidazole glycerol-phosphate synthase subunit HisH: hisH (SG0102_06030).
Step 6: D-erythro-1-(Imidazol-4-yl)glycerol 3-phosphate <=> 3-(Imidazol-4-yl)-2-oxopropyl phosphate. D-erythro-1-(Imidazol-4-yl)glycerol 3-phosphate <=> 3-(Imidazol-4-yl)-2-oxopropyl phosphate + H2O (R03457, EC 4.2.1.19). Catalysed by imidazoleglycerol-phosphate dehydratase: hisB (SG0102_06020).
Step 7: 3-(Imidazol-4-yl)-2-oxopropyl phosphate <=> L-Histidinol phosphate. L-Histidinol phosphate + 2-Oxoglutarate <=> 3-(Imidazol-4-yl)-2-oxopropyl phosphate + L-Glutamate (R03243, EC 2.6.1.9). Catalysed by histidinol-phosphate aminotransferase: hisC_1 (SG0102_05510), hisC_2 (SG0102_28030).
Step 8: L-Histidinol phosphate <=> L-Histidinol. L-Histidinol phosphate + H2O <=> L-Histidinol + Orthophosphate (R03013, EC 3.1.3.15). Catalysed by histidinol-phosphatase (PHP family): hisK (SG0102_06080), SG0102_26390.
Step 9: L-Histidinol <=> L-Histidinal. L-Histidinol + NAD+ <=> L-Histidinal + NADH + H+ (R03012, EC 1.1.1.23). Catalysed by histidinol dehydrogenase: hisD (SG0102_06010).
Step 10: L-Histidinal <=> L-Histidine. L-Histidinal + H2O + NAD+ <=> L-Histidine + NADH + H+ (R01163, EC 1.1.1.23). Catalysed by histidinol dehydrogenase: hisD.

## Glycolysis (Embden-Meyerhof pathway), glucose => pyruvate (module M00001, complete in this genome)
Step 1: alpha-D-Glucose <=> alpha-D-Glucose 6-phosphate. ATP + alpha-D-Glucose <=> ADP + alpha-D-Glucose 6-phosphate (R01786, EC 2.7.1.2). Catalysed by glucokinase: glcK (SG0102_09120).
Step 2: alpha-D-Glucose 6-phosphate <=> D-Fructose 6-phosphate (R13199, EC 5.3.1.9). Catalysed by glucose-6-phosphate isomerase: pgi (SG0102_20510).
Step 3: D-Fructose 6-phosphate <=> D-Fructose 1,6-bisphosphate. ATP + D-Fructose 6-phosphate <=> ADP + D-Fructose 1,6-bisphosphate (R00756, EC 2.7.1.11). Catalysed by 6-phosphofructokinase 1: pfkA_1 (SG0102_12010), pfkA_3 (SG0102_25160); ATP-dependent phosphofructokinase / diphosphate-dependent phosphofructokinase: pfkA_2 (SG0102_16270), pfp (SG0102_20850), pfkA3 (SG0102_25530).
Step 4: D-Fructose 1,6-bisphosphate <=> Glycerone phosphate + D-Glyceraldehyde 3-phosphate (R01068, EC 4.1.2.13). Catalysed by fructose-bisphosphate aldolase, class II: SG0102_03380.
Step 5: Glycerone phosphate <=> D-Glyceraldehyde 3-phosphate. D-Glyceraldehyde 3-phosphate <=> Glycerone phosphate (R01015, EC 5.3.1.1). Catalysed by triosephosphate isomerase (TIM): tpi (SG0102_06590).
Step 6: D-Glyceraldehyde 3-phosphate <=> 3-Phospho-D-glyceroyl phosphate. D-Glyceraldehyde 3-phosphate + Orthophosphate + NAD+ <=> 3-Phospho-D-glyceroyl phosphate + NADH + H+ (R01061, EC 1.2.1.12). Catalysed by glyceraldehyde 3-phosphate dehydrogenase (phosphorylating): gapA (SG0102_03930).
Step 7: 3-Phospho-D-glyceroyl phosphate <=> 3-Phospho-D-glycerate. ATP + 3-Phospho-D-glycerate <=> ADP + 3-Phospho-D-glyceroyl phosphate (R01512, EC 2.7.2.3). Catalysed by phosphoglycerate kinase: pgk (SG0102_06580).
Step 8: 3-Phospho-D-glycerate <=> 2-Phospho-D-glycerate. 2-Phospho-D-glycerate <=> 3-Phospho-D-glycerate (R01518, EC 5.4.2.12). Catalysed by 2,3-bisphosphoglycerate-independent phosphoglycerate mutase: gpmI (SG0102_05480).
Step 9: 2-Phospho-D-glycerate <=> Phosphoenolpyruvate. 2-Phospho-D-glycerate <=> Phosphoenolpyruvate + H2O (R00658, EC 4.2.1.11). Catalysed by enolase 1/2/3: eno (SG0102_26450).
Step 10: Phosphoenolpyruvate <=> Pyruvate. ATP + Pyruvate <=> ADP + Phosphoenolpyruvate (R00200, EC 2.7.1.40). Catalysed by pyruvate kinase: pyk (SG0102_12020).

## Lysine biosynthesis, DAP aminotransferase pathway, aspartate => lysine (module M00527, complete in this genome)
Step 1: L-Aspartate <=> 4-Phospho-L-aspartate. ATP + L-Aspartate <=> ADP + 4-Phospho-L-aspartate (R00480, EC 2.7.2.4). Catalysed by aspartate kinase: SG0102_20070.
Step 2: 4-Phospho-L-aspartate <=> L-Aspartate 4-semialdehyde. L-Aspartate 4-semialdehyde + Orthophosphate + NADP+ <=> 4-Phospho-L-aspartate + NADPH + H+ (R02291, EC 1.2.1.11). Catalysed by aspartate-semialdehyde dehydrogenase: asd (SG0102_05000).
Step 3: L-Aspartate 4-semialdehyde <=> (2S,4S)-4-Hydroxy-2,3,4,5-tetrahydrodipicolinate. L-Aspartate 4-semialdehyde + Pyruvate <=> (2S,4S)-4-Hydroxy-2,3,4,5-tetrahydrodipicolinate + H2O (R10147, EC 4.3.3.7). Catalysed by 4-hydroxy-tetrahydrodipicolinate synthase: dapA (SG0102_29890).
Step 4: (2S,4S)-4-Hydroxy-2,3,4,5-tetrahydrodipicolinate <=> 2,3,4,5-Tetrahydrodipicolinate. 2,3,4,5-Tetrahydrodipicolinate + NAD+ + H2O <=> (2S,4S)-4-Hydroxy-2,3,4,5-tetrahydrodipicolinate + NADH + H+ (R04198, EC 1.17.1.8). Catalysed by 4-hydroxy-tetrahydrodipicolinate reductase: dapB1 (SG0102_29880). Alternatively: 2,3,4,5-Tetrahydrodipicolinate + NADP+ + H2O <=> (2S,4S)-4-Hydroxy-2,3,4,5-tetrahydrodipicolinate + NADPH + H+ (R04199, EC 1.17.1.8). Catalysed by 4-hydroxy-tetrahydrodipicolinate reductase: dapB1.
Step 5: 2,3,4,5-Tetrahydrodipicolinate <=> LL-2,6-Diaminoheptanedioate. LL-2,6-Diaminoheptanedioate + 2-Oxoglutarate <=> 2,3,4,5-Tetrahydrodipicolinate + L-Glutamate + H2O (R07613, EC 2.6.1.83). Catalysed by LL-diaminopimelate aminotransferase: SG0102_19790.
Step 6: LL-2,6-Diaminoheptanedioate <=> meso-2,6-Diaminoheptanedioate (R02735, EC 5.1.1.7). Catalysed by diaminopimelate epimerase: dapF (SG0102_25510).
Step 7: meso-2,6-Diaminoheptanedioate <=> L-Lysine. meso-2,6-Diaminoheptanedioate <=> L-Lysine + CO2 (R00451, EC 4.1.1.20). Catalysed by diaminopimelate decarboxylase: lysA_2 (SG0102_29870).

## Gluconeogenesis, oxaloacetate => fructose-6P (module M00003, complete in this genome)
Step 1: Oxaloacetate <=> Phosphoenolpyruvate. ATP + Oxaloacetate <=> ADP + Phosphoenolpyruvate + CO2 (R00341, EC 4.1.1.49). Catalysed by phosphoenolpyruvate carboxykinase (ATP): pckA (SG0102_04960).
Step 2: Phosphoenolpyruvate <=> 2-Phospho-D-glycerate. Reaction R00658 (eno), as in step 9 of module M00001.
Step 3: 2-Phospho-D-glycerate <=> 3-Phospho-D-glycerate. Reaction R01518 (gpmI), as in step 8 of module M00001.
Step 4: 3-Phospho-D-glycerate <=> 3-Phospho-D-glyceroyl phosphate. Reaction R01512 (pgk), as in step 7 of module M00001.
Step 5: 3-Phospho-D-glyceroyl phosphate <=> D-Glyceraldehyde 3-phosphate. Reaction R01061 (gapA), as in step 6 of module M00001.
Step 6: D-Glyceraldehyde 3-phosphate <=> Glycerone phosphate. Reaction R01015 (tpi), as in step 5 of module M00001.
Step 7: Glycerone phosphate + D-Glyceraldehyde 3-phosphate <=> D-Fructose 1,6-bisphosphate. Reaction R01068 (SG0102_03380), as in step 4 of module M00001.
Step 8: D-Fructose 1,6-bisphosphate <=> D-Fructose 6-phosphate. D-Fructose 1,6-bisphosphate + H2O <=> D-Fructose 6-phosphate + Orthophosphate (R00762, EC 3.1.3.11). Catalysed by fructose-1,6-bisphosphatase III: fbp (SG0102_19430).

## PreQ1 biosynthesis, GTP => 7-Aminomethyl-7-deazaguanine (module M00988, complete in this genome)
Step 1: GTP <=> Formamidopyrimidine nucleoside triphosphate. GTP + H2O <=> Formamidopyrimidine nucleoside triphosphate (R00428, EC 3.5.4.16). Catalysed by GTP cyclohydrolase IA: folE (SG0102_05350).
Step 2: Formamidopyrimidine nucleoside triphosphate <=> 2,5-Diaminopyrimidine nucleoside triphosphate. Formamidopyrimidine nucleoside triphosphate + H2O <=> 2,5-Diaminopyrimidine nucleoside triphosphate + Formate (R05046, EC 3.5.4.16). Catalysed by GTP cyclohydrolase IA: folE.
Step 3: 2,5-Diaminopyrimidine nucleoside triphosphate <=> 2,5-Diamino-6-(5'-triphosphoryl-3',4'-trihydroxy-2'-oxopentyl)-amino-4-oxopyrimidine (R05048, EC 3.5.4.16). Catalysed by GTP cyclohydrolase IA: folE.
Step 4: 2,5-Diamino-6-(5'-triphosphoryl-3',4'-trihydroxy-2'-oxopentyl)-amino-4-oxopyrimidine <=> 7,8-Dihydroneopterin 3'-triphosphate. 7,8-Dihydroneopterin 3'-triphosphate + H2O <=> 2,5-Diamino-6-(5'-triphosphoryl-3',4'-trihydroxy-2'-oxopentyl)-amino-4-oxopyrimidine (R04639, EC 3.5.4.16). Catalysed by GTP cyclohydrolase IA: folE.
Step 5: 7,8-Dihydroneopterin 3'-triphosphate <=> 6-Carboxy-5,6,7,8-tetrahydropterin. 7,8-Dihydroneopterin 3'-triphosphate + H2O <=> 6-Carboxy-5,6,7,8-tetrahydropterin + Acetaldehyde + Triphosphate (R09959, EC 4.1.2.50). Catalysed by 6-pyruvoyltetrahydropterin/6-carboxytetrahydropterin synthase: SG0102_05330.
Step 6: 6-Carboxy-5,6,7,8-tetrahydropterin <=> 7-Carboxy-7-carbaguanine. 6-Carboxy-5,6,7,8-tetrahydropterin <=> 7-Carboxy-7-carbaguanine + Ammonia (R10002, EC 4.3.99.3). Catalysed by 7-carboxy-7-deazaguanine synthase: queE (SG0102_05340).
Step 7: 7-Carboxy-7-carbaguanine <=> 7-Cyano-7-carbaguanine. 2 ATP + Ammonia + 7-Carboxy-7-carbaguanine <=> 2 AMP + 2 Diphosphate + 7-Cyano-7-carbaguanine (R09978, EC 6.3.4.20). Catalysed by 7-cyano-7-deazaguanine synthase: SG0102_05360.
Step 8: 7-Cyano-7-carbaguanine <=> 7-Aminomethyl-7-carbaguanine. 7-Aminomethyl-7-carbaguanine + 2 NADP+ <=> 7-Cyano-7-carbaguanine + 2 NADPH + 2 H+ (R07605, EC 1.7.1.13). Catalysed by 7-cyano-7-deazaguanine reductase: queF (SG0102_05370).

## Citrate cycle, first carbon oxidation, oxaloacetate => 2-oxoglutarate (module M00010, complete in this genome)
Step 1: Oxaloacetate + Acetyl-CoA <=> Citrate. Citrate + CoA <=> Acetyl-CoA + H2O + Oxaloacetate (R00351, EC 2.3.3.1). Catalysed by citrate synthase: SG0102_11000.
Step 2: Citrate <=> Isocitrate. Citrate <=> cis-Aconitate + H2O (R01325, EC 4.2.1.3). Catalysed by aconitate hydratase: SG0102_04030. Then: Isocitrate <=> cis-Aconitate + H2O (R01900, EC 4.2.1.3). Catalysed by aconitate hydratase: SG0102_04030. Alternatively: Citrate <=> Isocitrate (R01324, EC 4.2.1.3). Catalysed by aconitate hydratase: SG0102_04030.
Step 3: Isocitrate <=> 2-Oxoglutarate. Isocitrate + NADP+ <=> Oxalosuccinate + NADPH + H+ (R01899, EC 1.1.1.42). Catalysed by isocitrate dehydrogenase: SG0102_13350. Then: Oxalosuccinate <=> 2-Oxoglutarate + CO2 (R00268, EC 1.1.1.42). Catalysed by isocitrate dehydrogenase: SG0102_13350. Alternatively: Isocitrate + NADP+ <=> 2-Oxoglutarate + CO2 + NADPH + H+ (R00267, EC 1.1.1.42). Catalysed by isocitrate dehydrogenase: SG0102_13350.

## UDP-MurNAc biosynthesis, Fru-6P => UDP-MurNAc (module M00995, complete in this genome)
Step 1: D-Fructose 6-phosphate <=> D-Glucosamine 6-phosphate. L-Glutamine + D-Fructose 6-phosphate <=> L-Glutamate + D-Glucosamine 6-phosphate (R00768, EC 2.6.1.16). Catalysed by glutamine---fructose-6-phosphate transaminase (isomerizing): glmS (SG0102_09450).
Step 2: D-Glucosamine 6-phosphate <=> alpha-D-Glucosamine 1-phosphate. alpha-D-Glucosamine 1-phosphate <=> D-Glucosamine 6-phosphate (R02060, EC 5.4.2.10). Catalysed by phosphoglucosamine mutase: glmM_1 (SG0102_04270), glmM_2 (SG0102_07370).
Step 3: alpha-D-Glucosamine 1-phosphate <=> N-Acetyl-alpha-D-glucosamine 1-phosphate. Acetyl-CoA + alpha-D-Glucosamine 1-phosphate <=> CoA + N-Acetyl-alpha-D-glucosamine 1-phosphate (R05332, EC 2.3.1.157). Catalysed by bifunctional UDP-N-acetylglucosamine pyrophosphorylase / glucosamine-1-phosphate N-acetyltransferase: SG0102_02280, SG0102_21820.
Step 4: N-Acetyl-alpha-D-glucosamine 1-phosphate <=> UDP-N-acetyl-alpha-D-glucosamine. UTP + N-Acetyl-alpha-D-glucosamine 1-phosphate <=> Diphosphate + UDP-N-acetyl-alpha-D-glucosamine (R00416, EC 2.7.7.23). Catalysed by bifunctional UDP-N-acetylglucosamine pyrophosphorylase / glucosamine-1-phosphate N-acetyltransferase: SG0102_02280, SG0102_21820.
Step 5: UDP-N-acetyl-alpha-D-glucosamine <=> UDP-N-acetyl-3-(1-carboxyvinyl)-D-glucosamine. Phosphoenolpyruvate + UDP-N-acetyl-alpha-D-glucosamine <=> UDP-N-acetyl-3-(1-carboxyvinyl)-D-glucosamine + Orthophosphate (R00660, EC 2.5.1.7). Catalysed by UDP-N-acetylglucosamine 1-carboxyvinyltransferase: murAB (SG0102_03430).
Step 6: UDP-N-acetyl-3-(1-carboxyvinyl)-D-glucosamine <=> UDP-N-acetylmuramate. UDP-N-acetylmuramate + NAD+ <=> UDP-N-acetyl-3-(1-carboxyvinyl)-D-glucosamine + NADH + H+ (R03191, EC 1.3.1.98). Catalysed by UDP-N-acetylmuramate dehydrogenase: murB (SG0102_08390), murB1 (SG0102_24480). Alternatively: UDP-N-acetylmuramate + NADP+ <=> UDP-N-acetyl-3-(1-carboxyvinyl)-D-glucosamine + NADPH + H+ (R03192, EC 1.3.1.98). Catalysed by UDP-N-acetylmuramate dehydrogenase: murB, murB1.

## Tryptophan biosynthesis, chorismate => tryptophan (module M00023, complete in this genome)
Step 1: Chorismate <=> Anthranilate. Chorismate + Ammonia <=> Anthranilate + Pyruvate + H2O (R00985, EC 4.1.3.27). Catalysed by anthranilate synthase component I: SG0102_21110; anthranilate synthase component II: pabA (SG0102_21100). Alternatively: Chorismate + L-Glutamine <=> Anthranilate + Pyruvate + L-Glutamate (R00986, EC 4.1.3.27). Catalysed by anthranilate synthase component I: SG0102_21110; anthranilate synthase component II: pabA.
Step 2: Anthranilate <=> N-(5-Phospho-D-ribosyl)anthranilate. N-(5-Phospho-D-ribosyl)anthranilate + Diphosphate <=> Anthranilate + 5-Phospho-alpha-D-ribose 1-diphosphate (R01073, EC 2.4.2.18). Catalysed by anthranilate phosphoribosyltransferase: trpD (SG0102_21090).
Step 3: N-(5-Phospho-D-ribosyl)anthranilate <=> 1-(2-Carboxyphenylamino)-1-deoxy-D-ribulose 5-phosphate (R03509, EC 5.3.1.24). Catalysed by phosphoribosylanthranilate isomerase: trpF (SG0102_21070).
Step 4: 1-(2-Carboxyphenylamino)-1-deoxy-D-ribulose 5-phosphate <=> Indoleglycerol phosphate. 1-(2-Carboxyphenylamino)-1-deoxy-D-ribulose 5-phosphate <=> Indoleglycerol phosphate + CO2 + H2O (R03508, EC 4.1.1.48). Catalysed by indole-3-glycerol phosphate synthase: trpC (SG0102_21080).
Step 5: Indoleglycerol phosphate <=> L-Tryptophan. L-Serine + Indoleglycerol phosphate <=> L-Tryptophan + D-Glyceraldehyde 3-phosphate + H2O (R02722, EC 4.2.1.20). Catalysed by tryptophan synthase alpha chain: trpA (SG0102_21050); tryptophan synthase beta chain: trpB (SG0102_21060).

## De novo pyrimidine biosynthesis, glutamine (+ PRPP) => UMP (module M00051, complete in this genome)
Step 1: L-Glutamine <=> Carbamoyl phosphate. 2 ATP + L-Glutamine + HCO3- + H2O <=> 2 ADP + Orthophosphate + L-Glutamate + Carbamoyl phosphate (R00575, EC 6.3.5.5). Catalysed by carbamoyl-phosphate synthase large subunit: carB1 (SG0102_01860); carbamoyl-phosphate synthase small subunit: carA (SG0102_01850).
Step 2: Carbamoyl phosphate <=> N-Carbamoyl-L-aspartate. Carbamoyl phosphate + L-Aspartate <=> Orthophosphate + N-Carbamoyl-L-aspartate (R01397, EC 2.1.3.2). Catalysed by aspartate carbamoyltransferase catalytic subunit: pyrB (SG0102_25270); aspartate carbamoyltransferase regulatory subunit: pyrI (SG0102_25280).
Step 3: N-Carbamoyl-L-aspartate <=> (S)-Dihydroorotate. (S)-Dihydroorotate + H2O <=> N-Carbamoyl-L-aspartate (R01993, EC 3.5.2.3). Catalysed by dihydroorotase: pyrC (SG0102_13510).
Step 4: (S)-Dihydroorotate <=> Orotate. (S)-Dihydroorotate + NAD+ <=> Orotate + H+ + NADH (R01869, EC 1.3.1.14). Catalysed by dihydroorotate dehydrogenase electron transfer subunit: pyrK (SG0102_18340); dihydroorotate dehydrogenase (NAD+) catalytic subunit: pyrD (SG0102_18330).
Step 5: Orotate + 5-Phospho-alpha-D-ribose 1-diphosphate <=> Orotidine 5'-phosphate. Orotidine 5'-phosphate + Diphosphate <=> Orotate + 5-Phospho-alpha-D-ribose 1-diphosphate (R01870, EC 2.4.2.10). Catalysed by orotate phosphoribosyltransferase: pyrE (SG0102_21320).
Step 6: Orotidine 5'-phosphate <=> UMP. Orotidine 5'-phosphate <=> UMP + CO2 (R00965, EC 4.1.1.23). Catalysed by orotidine-5'-phosphate decarboxylase: pyrF (SG0102_21330).

## Threonine biosynthesis, aspartate => homoserine => threonine (module M00018, complete in this genome)
Step 1: L-Aspartate <=> 4-Phospho-L-aspartate. Reaction R00480 (SG0102_20070), as in step 1 of module M00527.
Step 2: 4-Phospho-L-aspartate <=> L-Aspartate 4-semialdehyde. Reaction R02291 (asd), as in step 2 of module M00527.
Step 3: L-Aspartate 4-semialdehyde <=> L-Homoserine. L-Homoserine + NAD+ <=> L-Aspartate 4-semialdehyde + NADH + H+ (R01773, EC 1.1.1.3). Catalysed by homoserine dehydrogenase: SG0102_05030. Alternatively: L-Homoserine + NADP+ <=> L-Aspartate 4-semialdehyde + NADPH + H+ (R01775, EC 1.1.1.3). Catalysed by homoserine dehydrogenase: SG0102_05030.
Step 4: L-Homoserine <=> O-Phospho-L-homoserine. ATP + L-Homoserine <=> ADP + O-Phospho-L-homoserine (R01771, EC 2.7.1.39). Catalysed by homoserine kinase: thrB (SG0102_26410).
Step 5: O-Phospho-L-homoserine <=> L-Threonine. O-Phospho-L-homoserine + H2O <=> L-Threonine + Orthophosphate (R01466, EC 4.2.3.1). Catalysed by threonine synthase: thrC (SG0102_26420).
